One subsystem of Acinetobacter baumannii ATCC 17978 (ModelSEED/ProjectNotebooks), a genome-scale metabolic model of Acinetobacter baumannii ATCC 17978: 3 reactions and 3 genes.
The model file names no subsystems; reactions are grouped by the subsystem or pathway that their identifiers have in BiGG, VMH, KEGG or MetaCyc, so a group may be only a fragment of its pathway.

reaction | equation | compartment | EC | gene rule | PMID
N-Formyl-L-kynurenine amidohydrolase | N-Formylkynurenine + H2O <=> L-Kynurenine + H+ + Formate | cytosol | 3.5.1.9 | peg_2046 | -
3-Hydroxy-L-kynurenine hydrolase | 3-Hydroxy-L-kynurenine + H2O => 3-Hydroxyanthranilate + H+ + L-Alanine | cytosol | 3.7.1.3 | peg_2048 | -
Indole-3-acetamide amidohydrolase | Indole-3-acetamide + H2O => NH3 + Indoleacetate | cytosol | 3.5.1.4 | peg_1867 | -

Genes: peg_2046, peg_2048, peg_1867

Subsystem: Tryptophan metabolism